A KEGG organism pathway
Organism: Gracilibacillus salitolerans (Prokaryotes > Bacteria > Bacilli > Gracilibacillus) (part 1 of 8)
Projected from a reference pathway through KEGG orthologs, so not all of it need apply to this organism.

Reaction sequence 1:
1) Acetyl-[acyl-carrier protein] + Malonyl-[acyl-carrier protein] <=> Acetoacetyl-[acp]. Acetyl-[acyl-carrier protein] + Malonyl-[acyl-carrier protein] <=> Acetoacetyl-[acp] + CO2 + Acyl-carrier protein (R04355, EC 2.3.1.179). Catalysed by 3-oxoacyl-[acyl-carrier-protein] synthase II: fabF (GI584_16955).
2) Acetoacetyl-[acp] <=> (3R)-3-Hydroxybutanoyl-[acyl-carrier protein]. (3R)-3-Hydroxybutanoyl-[acyl-carrier protein] + NADP+ <=> Acetoacetyl-[acp] + NADPH + H+ (R04533, EC 1.1.1.100). Catalysed by 3-oxoacyl-[acyl-carrier protein] reductase: GI584_01855, GI584_08360, fabG (GI584_10885), GI584_11375, GI584_15205, GI584_16260.
3) (3R)-3-Hydroxybutanoyl-[acyl-carrier protein] <=> But-2-enoyl-[acyl-carrier protein]. (3R)-3-Hydroxybutanoyl-[acyl-carrier protein] <=> But-2-enoyl-[acyl-carrier protein] + H2O (R04428, EC 4.2.1.59). Catalysed by 3-hydroxyacyl-[acyl-carrier-protein] dehydratase: fabZ (GI584_20745).
4) But-2-enoyl-[acyl-carrier protein] <=> Butyryl-[acp]. Butyryl-[acp] + NAD+ <=> But-2-enoyl-[acyl-carrier protein] + NADH + H+ (R04429, EC 1.3.1.9). Catalysed by enoyl-[acyl-carrier protein] reductase I: fabI (GI584_04540); enoyl-[acyl-carrier protein] reductase II: GI584_01305. Alternatively: Butyryl-[acp] + NADP+ <=> But-2-enoyl-[acyl-carrier protein] + NADPH + H+ (R04430, EC 1.3.1.10). Catalysed by enoyl-[acyl-carrier protein] reductase I: fabI.
5) Butyryl-[acp] + Malonyl-[acyl-carrier protein] <=> 3-Oxohexanoyl-[acp]. Butyryl-[acp] + Malonyl-[acyl-carrier protein] <=> 3-Oxohexanoyl-[acp] + CO2 + Acyl-carrier protein (R04952, EC 2.3.1.179). Catalysed by 3-oxoacyl-[acyl-carrier-protein] synthase II: fabF.
6) 3-Oxohexanoyl-[acp] <=> (3R)-3-Hydroxyhexanoyl-[acyl-carrier protein]. (3R)-3-Hydroxyhexanoyl-[acyl-carrier protein] + NADP+ <=> 3-Oxohexanoyl-[acp] + NADPH + H+ (R04953, EC 1.1.1.100). Catalysed by 3-oxoacyl-[acyl-carrier protein] reductase: GI584_01855, GI584_08360, fabG, GI584_11375, GI584_15205, GI584_16260.
7) (3R)-3-Hydroxyhexanoyl-[acyl-carrier protein] <=> trans-Hex-2-enoyl-[acp]. (3R)-3-Hydroxyhexanoyl-[acyl-carrier protein] <=> trans-Hex-2-enoyl-[acp] + H2O (R04954, EC 4.2.1.59). Catalysed by 3-hydroxyacyl-[acyl-carrier-protein] dehydratase: fabZ.
8) trans-Hex-2-enoyl-[acp] <=> Hexanoyl-[acp]. Hexanoyl-[acp] + NAD+ <=> trans-Hex-2-enoyl-[acp] + NADH + H+ (R04955, EC 1.3.1.9). Catalysed by enoyl-[acyl-carrier protein] reductase I: fabI; enoyl-[acyl-carrier protein] reductase II: GI584_01305. Alternatively: Hexanoyl-[acp] + NADP+ <=> trans-Hex-2-enoyl-[acp] + NADPH + H+ (R04956, EC 1.3.1.10). Catalysed by enoyl-[acyl-carrier protein] reductase I: fabI.
9) Hexanoyl-[acp] + Malonyl-[acyl-carrier protein] <=> 3-Oxooctanoyl-[acp]. Hexanoyl-[acp] + Malonyl-[acyl-carrier protein] <=> 3-Oxooctanoyl-[acp] + CO2 + Acyl-carrier protein (R04957, EC 2.3.1.179). Catalysed by 3-oxoacyl-[acyl-carrier-protein] synthase II: fabF.
10) 3-Oxooctanoyl-[acp] <=> (3R)-3-Hydroxyoctanoyl-[acyl-carrier protein]. (3R)-3-Hydroxyoctanoyl-[acyl-carrier protein] + NADP+ <=> 3-Oxooctanoyl-[acp] + NADPH + H+ (R04536, EC 1.1.1.100). Catalysed by 3-oxoacyl-[acyl-carrier protein] reductase: GI584_01855, GI584_08360, fabG, GI584_11375, GI584_15205, GI584_16260.
11) (3R)-3-Hydroxyoctanoyl-[acyl-carrier protein] <=> trans-Oct-2-enoyl-[acp]. (3R)-3-Hydroxyoctanoyl-[acyl-carrier protein] <=> trans-Oct-2-enoyl-[acp] + H2O (R04537, EC 4.2.1.59). Catalysed by 3-hydroxyacyl-[acyl-carrier-protein] dehydratase: fabZ.
12) trans-Oct-2-enoyl-[acp] <=> Octanoyl-[acp]. Octanoyl-[acp] + NAD+ <=> trans-Oct-2-enoyl-[acp] + NADH + H+ (R04958, EC 1.3.1.9). Catalysed by enoyl-[acyl-carrier protein] reductase I: fabI; enoyl-[acyl-carrier protein] reductase II: GI584_01305. Alternatively: Octanoyl-[acp] + NADP+ <=> trans-Oct-2-enoyl-[acp] + NADPH + H+ (R04959, EC 1.3.1.10). Catalysed by enoyl-[acyl-carrier protein] reductase I: fabI.
13) Octanoyl-[acp] + Malonyl-[acyl-carrier protein] <=> 3-Oxodecanoyl-[acp]. Octanoyl-[acp] + Malonyl-[acyl-carrier protein] <=> 3-Oxodecanoyl-[acp] + CO2 + Acyl-carrier protein (R04960, EC 2.3.1.179). Catalysed by 3-oxoacyl-[acyl-carrier-protein] synthase II: fabF.
14) 3-Oxodecanoyl-[acp] <=> (3R)-3-Hydroxydecanoyl-[acyl-carrier protein]. (3R)-3-Hydroxydecanoyl-[acyl-carrier protein] + NADP+ <=> 3-Oxodecanoyl-[acp] + NADPH (R04534, EC 1.1.1.100). Catalysed by 3-oxoacyl-[acyl-carrier protein] reductase: GI584_01855, GI584_08360, fabG, GI584_11375, GI584_15205, GI584_16260.
15) (3R)-3-Hydroxydecanoyl-[acyl-carrier protein] <=> trans-Dec-2-enoyl-[acp]. (3R)-3-Hydroxydecanoyl-[acyl-carrier protein] <=> trans-Dec-2-enoyl-[acp] + H2O (R04535, EC 4.2.1.59). Catalysed by 3-hydroxyacyl-[acyl-carrier-protein] dehydratase: fabZ.
16) trans-Dec-2-enoyl-[acp] <=> Decanoyl-[acp]. Decanoyl-[acp] + NAD+ <=> trans-Dec-2-enoyl-[acp] + NADH + H+ (R04961, EC 1.3.1.9). Catalysed by enoyl-[acyl-carrier protein] reductase I: fabI; enoyl-[acyl-carrier protein] reductase II: GI584_01305. Alternatively: Decanoyl-[acp] + NADP+ <=> trans-Dec-2-enoyl-[acp] + NADPH + H+ (R04962, EC 1.3.1.10). Catalysed by enoyl-[acyl-carrier protein] reductase I: fabI.
17) Decanoyl-[acp] + Malonyl-[acyl-carrier protein] <=> 3-Oxododecanoyl-[acp]. Decanoyl-[acp] + Malonyl-[acyl-carrier protein] <=> 3-Oxododecanoyl-[acp] + CO2 + Acyl-carrier protein (R04963, EC 2.3.1.179). Catalysed by 3-oxoacyl-[acyl-carrier-protein] synthase II: fabF.
18) 3-Oxododecanoyl-[acp] <=> (3R)-3-Hydroxydodecanoyl-[acyl-carrier protein]. (3R)-3-Hydroxydodecanoyl-[acyl-carrier protein] + NADP+ <=> 3-Oxododecanoyl-[acp] + NADPH + H+ (R04964, EC 1.1.1.100). Catalysed by 3-oxoacyl-[acyl-carrier protein] reductase: GI584_01855, GI584_08360, fabG, GI584_11375, GI584_15205, GI584_16260.
19) (3R)-3-Hydroxydodecanoyl-[acyl-carrier protein] <=> trans-Dodec-2-enoyl-[acp]. (3R)-3-Hydroxydodecanoyl-[acyl-carrier protein] <=> trans-Dodec-2-enoyl-[acp] + H2O (R04965, EC 4.2.1.59). Catalysed by 3-hydroxyacyl-[acyl-carrier-protein] dehydratase: fabZ.
20) trans-Dodec-2-enoyl-[acp] <=> Dodecanoyl-[acyl-carrier protein]. Dodecanoyl-[acyl-carrier protein] + NAD+ <=> trans-Dodec-2-enoyl-[acp] + NADH + H+ (R04724, EC 1.3.1.9). Catalysed by enoyl-[acyl-carrier protein] reductase I: fabI; enoyl-[acyl-carrier protein] reductase II: GI584_01305. Alternatively: Dodecanoyl-[acyl-carrier protein] + NADP+ <=> trans-Dodec-2-enoyl-[acp] + NADPH + H+ (R04725, EC 1.3.1.10). Catalysed by enoyl-[acyl-carrier protein] reductase I: fabI.
21) Dodecanoyl-[acyl-carrier protein] + Malonyl-[acyl-carrier protein] <=> 3-Oxotetradecanoyl-[acp]. Dodecanoyl-[acyl-carrier protein] + Malonyl-[acyl-carrier protein] <=> 3-Oxotetradecanoyl-[acp] + CO2 + Acyl-carrier protein (R04726, EC 2.3.1.179). Catalysed by 3-oxoacyl-[acyl-carrier-protein] synthase II: fabF.
22) 3-Oxotetradecanoyl-[acp] <=> (3R)-3-Hydroxytetradecanoyl-[acyl-carrier protein]. (3R)-3-Hydroxytetradecanoyl-[acyl-carrier protein] + NADP+ <=> 3-Oxotetradecanoyl-[acp] + NADPH + H+ (R04566, EC 1.1.1.100). Catalysed by 3-oxoacyl-[acyl-carrier protein] reductase: GI584_01855, GI584_08360, fabG, GI584_11375, GI584_15205, GI584_16260.
23) (3R)-3-Hydroxytetradecanoyl-[acyl-carrier protein] <=> trans-Tetradec-2-enoyl-[acp]. (3R)-3-Hydroxytetradecanoyl-[acyl-carrier protein] <=> trans-Tetradec-2-enoyl-[acp] + H2O (R04568, EC 4.2.1.59). Catalysed by 3-hydroxyacyl-[acyl-carrier-protein] dehydratase: fabZ.
24) trans-Tetradec-2-enoyl-[acp] <=> Tetradecanoyl-[acp]. Tetradecanoyl-[acp] + NAD+ <=> trans-Tetradec-2-enoyl-[acp] + NADH + H+ (R04966, EC 1.3.1.9). Catalysed by enoyl-[acyl-carrier protein] reductase I: fabI; enoyl-[acyl-carrier protein] reductase II: GI584_01305. Alternatively: Tetradecanoyl-[acp] + NADP+ <=> trans-Tetradec-2-enoyl-[acp] + NADPH + H+ (R04967, EC 1.3.1.10). Catalysed by enoyl-[acyl-carrier protein] reductase I: fabI.
25) Tetradecanoyl-[acp] + Malonyl-[acyl-carrier protein] <=> 3-Oxohexadecanoyl-[acp]. Tetradecanoyl-[acp] + Malonyl-[acyl-carrier protein] <=> 3-Oxohexadecanoyl-[acp] + CO2 + Acyl-carrier protein (R04968, EC 2.3.1.179). Catalysed by 3-oxoacyl-[acyl-carrier-protein] synthase II: fabF.
26) 3-Oxohexadecanoyl-[acp] <=> (3R)-3-Hydroxypalmitoyl-[acyl-carrier protein]. (3R)-3-Hydroxypalmitoyl-[acyl-carrier protein] + NADP+ <=> 3-Oxohexadecanoyl-[acp] + NADPH + H+ (R04543, EC 1.1.1.100). Catalysed by 3-oxoacyl-[acyl-carrier protein] reductase: GI584_01855, GI584_08360, fabG, GI584_11375, GI584_15205, GI584_16260.
27) (3R)-3-Hydroxypalmitoyl-[acyl-carrier protein] <=> trans-Hexadec-2-enoyl-[acp]. (3R)-3-Hydroxypalmitoyl-[acyl-carrier protein] <=> trans-Hexadec-2-enoyl-[acp] + H2O (R04544, EC 4.2.1.59). Catalysed by 3-hydroxyacyl-[acyl-carrier-protein] dehydratase: fabZ.
28) trans-Hexadec-2-enoyl-[acp] <=> Hexadecanoyl-[acp]. Hexadecanoyl-[acp] + NAD+ <=> trans-Hexadec-2-enoyl-[acp] + NADH + H+ (R04969, EC 1.3.1.9). Catalysed by enoyl-[acyl-carrier protein] reductase I: fabI; enoyl-[acyl-carrier protein] reductase II: GI584_01305. Alternatively: Hexadecanoyl-[acp] + NADP+ <=> trans-Hexadec-2-enoyl-[acp] + NADPH + H+ (R04970, EC 1.3.1.10). Catalysed by enoyl-[acyl-carrier protein] reductase I: fabI.

Reaction sequence 2 (genes listed for only part of it):
1) GTP <=> Formamidopyrimidine nucleoside triphosphate. GTP + H2O <=> Formamidopyrimidine nucleoside triphosphate (R00428, EC 3.5.4.16). Catalysed by GTP cyclohydrolase IB: GI584_11705.
2) Formamidopyrimidine nucleoside triphosphate <=> 2,5-Diaminopyrimidine nucleoside triphosphate. Formamidopyrimidine nucleoside triphosphate + H2O <=> 2,5-Diaminopyrimidine nucleoside triphosphate + Formate (R05046, EC 3.5.4.16). Catalysed by GTP cyclohydrolase IB: GI584_11705.
3) 2,5-Diaminopyrimidine nucleoside triphosphate <=> 2,5-Diamino-6-(5'-triphosphoryl-3',4'-trihydroxy-2'-oxopentyl)-amino-4-oxopyrimidine (R05048, EC 3.5.4.16). Catalysed by GTP cyclohydrolase IB: GI584_11705.
4) 2,5-Diamino-6-(5'-triphosphoryl-3',4'-trihydroxy-2'-oxopentyl)-amino-4-oxopyrimidine <=> 7,8-Dihydroneopterin 3'-triphosphate. 7,8-Dihydroneopterin 3'-triphosphate + H2O <=> 2,5-Diamino-6-(5'-triphosphoryl-3',4'-trihydroxy-2'-oxopentyl)-amino-4-oxopyrimidine (R04639, EC 3.5.4.16). Catalysed by GTP cyclohydrolase IB: GI584_11705.
5) 7,8-Dihydroneopterin 3'-triphosphate <=> Dihydroneopterin phosphate. Reaction R04638. No gene is listed for this step.
6) Dihydroneopterin phosphate <=> 7,8-Dihydroneopterin. Reaction R04621. No gene is listed for this step.
  Alternative to steps 5-6: 7,8-Dihydroneopterin 3'-triphosphate <=> 7,8-Dihydroneopterin. 7,8-Dihydroneopterin 3'-triphosphate + 3 H2O <=> 7,8-Dihydroneopterin + 3 Orthophosphate (R04620, EC 3.1.3.1). Catalysed by alkaline phosphatase: GI584_06440.
7) 7,8-Dihydroneopterin <=> 6-(Hydroxymethyl)-7,8-dihydropterin. 7,8-Dihydroneopterin <=> Glycolaldehyde + 6-(Hydroxymethyl)-7,8-dihydropterin (R03504, EC 4.1.2.25). Catalysed by 7,8-dihydroneopterin aldolase/epimerase/oxygenase: folB (GI584_00615).
8) 6-(Hydroxymethyl)-7,8-dihydropterin <=> 6-Hydroxymethyl-7,8-dihydropterin diphosphate. ATP + 6-(Hydroxymethyl)-7,8-dihydropterin <=> AMP + 6-Hydroxymethyl-7,8-dihydropterin diphosphate (R03503, EC 2.7.6.3). Catalysed by 2-amino-4-hydroxy-6-hydroxymethyldihydropteridine diphosphokinase: folK (GI584_00620).
9) From the product of step 7: 6-(Hydroxymethyl)-7,8-dihydropterin <=> Dihydropteroate. 6-(Hydroxymethyl)-7,8-dihydropterin + 4-Aminobenzoate <=> Dihydropteroate + H2O (R03066, EC 2.5.1.15). Catalysed by dihydropteroate synthase: folP (GI584_00610).
10) From the product of step 8: 6-Hydroxymethyl-7,8-dihydropterin diphosphate <=> Dihydropteroate. 6-Hydroxymethyl-7,8-dihydropterin diphosphate + 4-Aminobenzoate <=> Diphosphate + Dihydropteroate (R03067, EC 2.5.1.15). Catalysed by dihydropteroate synthase: folP.
11) Dihydropteroate <=> Dihydrofolate. ATP + Dihydropteroate + L-Glutamate <=> ADP + Orthophosphate + Dihydrofolate (R02237, EC 6.3.2.12, 6.3.2.17). Catalysed by dihydrofolate synthase / folylpolyglutamate synthase: GI584_14495.
12) Dihydrofolate <=> Tetrahydrofolate. Tetrahydrofolate + NAD+ <=> Dihydrofolate + NADH + H+ (R00936, EC 1.5.1.3). Catalysed by dihydrofolate reductase: GI584_12130. Alternatively: Tetrahydrofolate + NADP+ <=> Dihydrofolate + NADPH + H+ (R00939, EC 1.5.1.3). Catalysed by dihydrofolate reductase: GI584_12130.

Reaction sequence 3:
1) beta-D-Glucose 6-phosphate <=> D-Glucono-1,5-lactone 6-phosphate. beta-D-Glucose 6-phosphate + NADP+ <=> D-Glucono-1,5-lactone 6-phosphate + NADPH + H+ (R02736, EC 1.1.1.363, 1.1.1.49). Catalysed by glucose-6-phosphate 1-dehydrogenase: GI584_04690. Alternatively: beta-D-Glucose 6-phosphate + NAD+ <=> D-Glucono-1,5-lactone 6-phosphate + NADH + H+ (R10907, EC 1.1.1.363). Catalysed by glucose-6-phosphate 1-dehydrogenase: GI584_04690.
2) D-Glucono-1,5-lactone 6-phosphate <=> 6-Phospho-D-gluconate. D-Glucono-1,5-lactone 6-phosphate + H2O <=> 6-Phospho-D-gluconate (R02035, EC 3.1.1.31). Catalysed by 6-phosphogluconolactonase: GI584_09955.
3) 6-Phospho-D-gluconate <=> D-Ribulose 5-phosphate. 6-Phospho-D-gluconate + NADP+ <=> D-Ribulose 5-phosphate + CO2 + NADPH + H+ (R01528, EC 1.1.1.44). Catalysed by 6-phosphogluconate dehydrogenase: gnd (GI584_03535), gndA (GI584_04670). Alternatively: 6-Phospho-D-gluconate + NAD+ <=> D-Ribulose 5-phosphate + CO2 + NADH + H+ (R10221, EC 1.1.1.343). Catalysed by 6-phosphogluconate dehydrogenase: gnd, gndA.
4) D-Ribulose 5-phosphate <=> D-Xylulose 5-phosphate (R01529, EC 5.1.3.1). Catalysed by ribulose-phosphate 3-epimerase: GI584_10835.
5) From the product of step 3: D-Ribulose 5-phosphate <=> D-Ribose 5-phosphate. D-Ribose 5-phosphate <=> D-Ribulose 5-phosphate (R01056, EC 5.3.1.6). Catalysed by ribose 5-phosphate isomerase A: rpiA (GI584_13685), rpiA (GI584_16840); ribose 5-phosphate isomerase B: GI584_19530, rpiB (GI584_20880), rpiB (GI584_20980).
6) D-Ribose 5-phosphate + D-Xylulose 5-phosphate <=> Sedoheptulose 7-phosphate + D-Glyceraldehyde 3-phosphate. Sedoheptulose 7-phosphate + D-Glyceraldehyde 3-phosphate <=> D-Ribose 5-phosphate + D-Xylulose 5-phosphate (R01641, EC 2.2.1.1). Catalysed by transketolase: tkt (GI584_11635), GI584_18460, GI584_18465, tkt (GI584_20965).
7) Sedoheptulose 7-phosphate + D-Glyceraldehyde 3-phosphate <=> D-Erythrose 4-phosphate + D-Fructose 6-phosphate (R08575, EC 2.2.1.2). Catalysed by transaldolase: fsa (GI584_20970), GI584_22510.
8) D-Erythrose 4-phosphate + D-Xylulose 5-phosphate <=> D-Fructose 6-phosphate + D-Glyceraldehyde 3-phosphate. D-Fructose 6-phosphate + D-Glyceraldehyde 3-phosphate <=> D-Erythrose 4-phosphate + D-Xylulose 5-phosphate (R01067, EC 2.2.1.1). Catalysed by transketolase: tkt, GI584_18460, GI584_18465.
9) D-Fructose 6-phosphate <=> alpha-D-Glucose 6-phosphate. alpha-D-Glucose 6-phosphate <=> D-Fructose 6-phosphate (R13199, EC 5.3.1.9). Catalysed by glucose-6-phosphate isomerase: GI584_09540.
10) alpha-D-Glucose 6-phosphate <=> beta-D-Glucose 6-phosphate (R02739, EC 5.3.1.9). Catalysed by glucose-6-phosphate isomerase: GI584_09540.

Reaction sequence 4:
1) alpha-D-Glucose <=> alpha-D-Glucose 6-phosphate. ATP + alpha-D-Glucose <=> ADP + alpha-D-Glucose 6-phosphate (R01786, EC 2.7.1.2). Catalysed by glucokinase: GI584_05320, GI584_06300, GI584_13135. Alternatively: alpha-D-Glucose + ADP <=> alpha-D-Glucose 6-phosphate + AMP (R09085, EC 2.7.1.147). Catalysed by ADP-dependent phosphofructokinase/glucokinase: GI584_20260.
2) alpha-D-Glucose 6-phosphate <=> D-Fructose 6-phosphate. Reaction R13199 (GI584_09540), as in step 9 of reaction sequence 3.
3) D-Fructose 6-phosphate <=> D-Fructose 1,6-bisphosphate. ATP + D-Fructose 6-phosphate <=> ADP + D-Fructose 1,6-bisphosphate (R00756, EC 2.7.1.11). Catalysed by 6-phosphofructokinase 1: pfkA (GI584_15125); ATP-dependent phosphofructokinase / diphosphate-dependent phosphofructokinase: GI584_19415. Alternatively: ADP + D-Fructose 6-phosphate <=> AMP + D-Fructose 1,6-bisphosphate (R05805, EC 2.7.1.146). Catalysed by ADP-dependent phosphofructokinase/glucokinase: GI584_20260.
4) D-Fructose 1,6-bisphosphate <=> Glycerone phosphate + D-Glyceraldehyde 3-phosphate (R01068, EC 4.1.2.13). Catalysed by fructose-bisphosphate aldolase, class II: GI584_06060, GI584_06280, GI584_18530, GI584_19435, GI584_20280, GI584_20290, fba (GI584_20950).
5) Glycerone phosphate <=> D-Glyceraldehyde 3-phosphate. D-Glyceraldehyde 3-phosphate <=> Glycerone phosphate (R01015, EC 5.3.1.1). Catalysed by triosephosphate isomerase (TIM): GI584_08965.
6) D-Glyceraldehyde 3-phosphate <=> 3-Phospho-D-glyceroyl phosphate. D-Glyceraldehyde 3-phosphate + Orthophosphate + NAD+ <=> 3-Phospho-D-glyceroyl phosphate + NADH + H+ (R01061, EC 1.2.1.12). Catalysed by glyceraldehyde 3-phosphate dehydrogenase (phosphorylating): gap (GI584_08955).
7) 3-Phospho-D-glyceroyl phosphate <=> 3-Phospho-D-glycerate. ATP + 3-Phospho-D-glycerate <=> ADP + 3-Phospho-D-glyceroyl phosphate (R01512, EC 2.7.2.3). Catalysed by phosphoglycerate kinase: pgk (GI584_08960).
8) 3-Phospho-D-glycerate <=> 2-Phospho-D-glycerate. 2-Phospho-D-glycerate <=> 3-Phospho-D-glycerate (R01518, EC 5.4.2.11, 5.4.2.12). Catalysed by 2,3-bisphosphoglycerate-dependent phosphoglycerate mutase: GI584_04405, GI584_10745, GI584_12070; 2,3-bisphosphoglycerate-independent phosphoglycerate mutase: GI584_08970.
9) 2-Phospho-D-glycerate <=> Phosphoenolpyruvate. 2-Phospho-D-glycerate <=> Phosphoenolpyruvate + H2O (R00658, EC 4.2.1.11). Catalysed by enolase 1/2/3: GI584_08975.
10) Phosphoenolpyruvate <=> Pyruvate. ATP + Pyruvate <=> ADP + Phosphoenolpyruvate (R00200, EC 2.7.1.40). Catalysed by pyruvate kinase: pyk (GI584_15120).

Reaction sequence 5:
1) Acetyl-CoA + Oxaloacetate <=> Citrate. Citrate + CoA <=> Acetyl-CoA + H2O + Oxaloacetate (R00351, EC 2.3.3.1, 2.3.3.5). Catalysed by citrate synthase: GI584_10765, citZ (GI584_15100).
2) Citrate <=> Isocitrate. Citrate <=> cis-Aconitate + H2O (R01325, EC 4.2.1.3). Catalysed by aconitate hydratase: GI584_09960, acnA (GI584_11665). Then: Isocitrate <=> cis-Aconitate + H2O (R01900, EC 4.2.1.3). Catalysed by aconitate hydratase: GI584_09960, acnA. Alternatively: Citrate <=> Isocitrate (R01324, EC 4.2.1.3). Catalysed by aconitate hydratase: GI584_09960, acnA.
3) Isocitrate <=> 2-Oxoglutarate. Isocitrate + NADP+ <=> Oxalosuccinate + NADPH + H+ (R01899, EC 1.1.1.42). Catalysed by isocitrate dehydrogenase: GI584_15095. Then: Oxalosuccinate <=> 2-Oxoglutarate + CO2 (R00268, EC 1.1.1.42). Catalysed by isocitrate dehydrogenase: GI584_15095. Alternatively: Isocitrate + NADP+ <=> 2-Oxoglutarate + CO2 + NADPH + H+ (R00267, EC 1.1.1.42). Catalysed by isocitrate dehydrogenase: GI584_15095.
4) 2-Oxoglutarate + Enzyme N6-(lipoyl)lysine => [Dihydrolipoyllysine-residue succinyltransferase] S-succinyldihydrolipoyllysine. 2-Oxoglutarate + Thiamin diphosphate <=> 3-Carboxy-1-hydroxypropyl-ThPP + CO2 (R00621, EC 1.2.4.2). Catalysed by 2-oxoglutarate dehydrogenase E1 component: GI584_17800. Then: 3-Carboxy-1-hydroxypropyl-ThPP + Enzyme N6-(lipoyl)lysine <=> [Dihydrolipoyllysine-residue succinyltransferase] S-succinyldihydrolipoyllysine + Thiamin diphosphate (R03316, EC 1.2.4.2). Catalysed by 2-oxoglutarate dehydrogenase E1 component: GI584_17800. Alternatively: 2-Oxoglutarate + Enzyme N6-(lipoyl)lysine <=> [Dihydrolipoyllysine-residue succinyltransferase] S-succinyldihydrolipoyllysine + CO2 (R01700, EC 1.2.4.2). Catalysed by 2-oxoglutarate dehydrogenase E1 component: GI584_17800.
5) [Dihydrolipoyllysine-residue succinyltransferase] S-succinyldihydrolipoyllysine => Succinyl-CoA + Enzyme N6-(dihydrolipoyl)lysine. Succinyl-CoA + Enzyme N6-(dihydrolipoyl)lysine <=> CoA + [Dihydrolipoyllysine-residue succinyltransferase] S-succinyldihydrolipoyllysine (R02570, EC 2.3.1.61). Catalysed by 2-oxoglutarate dehydrogenase E2 component (dihydrolipoamide succinyltransferase): odhB (GI584_17795).
6) Enzyme N6-(dihydrolipoyl)lysine <=> Enzyme N6-(lipoyl)lysine. Enzyme N6-(dihydrolipoyl)lysine + NAD+ <=> Enzyme N6-(lipoyl)lysine + NADH + H+ (R07618, EC 1.8.1.4). Catalysed by dihydrolipoyl dehydrogenase: lpdA (GI584_10235), lpdA (GI584_12860).
7) Succinyl-CoA <=> Succinate. ATP + Succinate + CoA <=> ADP + Orthophosphate + Succinyl-CoA (R00405, EC 6.2.1.5). Catalysed by succinyl-CoA synthetase alpha subunit: sucD (GI584_10995); succinyl-CoA synthetase beta subunit: sucC (GI584_10990).
8) Succinate <=> Fumarate. Quinone + Succinate <=> Hydroquinone + Fumarate (R02164, EC 1.3.5.1). Catalysed by succinate dehydrogenase flavoprotein subunit: sdhA (GI584_14830); succinate dehydrogenase iron-sulfur subunit: sdhB (GI584_12250), sdhB (GI584_14825); succinate dehydrogenase cytochrome b subunit: GI584_14835.
9) Fumarate <=> (S)-Malate. (S)-Malate <=> Fumarate + H2O (R01082, EC 4.2.1.2). Catalysed by fumarate hydratase, class II: fumC (GI584_17535).
10) (S)-Malate <=> Oxaloacetate. (S)-Malate + Quinone <=> Oxaloacetate + Hydroquinone (R00361, EC 1.1.5.4). Catalysed by malate dehydrogenase (quinone): GI584_22905.

Reaction sequence 6:
1) Pyruvate <=> (S)-2-Acetolactate. (S)-2-Acetolactate + CO2 <=> 2 Pyruvate (R00226, EC 2.2.1.6). Catalysed by acetolactate synthase I/II/III large subunit: ilvB (GI584_10070), GI584_12025, ilvB (GI584_15560); acetolactate synthase I/III small subunit: ilvN (GI584_10065).
2) (S)-2-Acetolactate <=> 3-Hydroxy-3-methyl-2-oxobutanoic acid (R05071, EC 1.1.1.86). Catalysed by ketol-acid reductoisomerase: ilvC (GI584_10060).
3) 3-Hydroxy-3-methyl-2-oxobutanoic acid => (R)-2,3-Dihydroxy-3-methylbutanoate. (R)-2,3-Dihydroxy-3-methylbutanoate + NADP+ <=> 3-Hydroxy-3-methyl-2-oxobutanoic acid + NADPH + H+ (R04440, EC 1.1.1.86). Catalysed by ketol-acid reductoisomerase: ilvC.
  Alternative to steps 2-3: (S)-2-Acetolactate => (R)-2,3-Dihydroxy-3-methylbutanoate. (R)-2,3-Dihydroxy-3-methylbutanoate + NADP+ <=> (S)-2-Acetolactate + NADPH + H+ (R04439, EC 1.1.1.86). Catalysed by ketol-acid reductoisomerase: ilvC.
4) (R)-2,3-Dihydroxy-3-methylbutanoate <=> 3-Methyl-2-oxobutanoic acid. (R)-2,3-Dihydroxy-3-methylbutanoate <=> 3-Methyl-2-oxobutanoic acid + H2O (R04441, EC 4.2.1.9). Catalysed by dihydroxy-acid dehydratase: ilvD (GI584_02780), ilvD (GI584_16595).
5) 3-Methyl-2-oxobutanoic acid <=> L-Valine. L-Valine + 2-Oxoglutarate <=> 3-Methyl-2-oxobutanoic acid + L-Glutamate (R01214, EC 2.6.1.42). Catalysed by branched-chain amino acid aminotransferase: GI584_11805.
6) New starting compound: 2-Oxobutanoate <=> (S)-2-Aceto-2-hydroxybutanoate. Pyruvate + 2-Oxobutanoate <=> (S)-2-Aceto-2-hydroxybutanoate + CO2 (R08648, EC 2.2.1.6). Catalysed by acetolactate synthase I/II/III large subunit: ilvB, GI584_12025; acetolactate synthase I/III small subunit: ilvN.
7) (S)-2-Aceto-2-hydroxybutanoate <=> (R)-3-Hydroxy-3-methyl-2-oxopentanoate (R05069, EC 1.1.1.86). Catalysed by ketol-acid reductoisomerase: ilvC.
8) (R)-3-Hydroxy-3-methyl-2-oxopentanoate => (R)-2,3-Dihydroxy-3-methylpentanoate. (R)-2,3-Dihydroxy-3-methylpentanoate + NADP+ <=> (R)-3-Hydroxy-3-methyl-2-oxopentanoate + NADPH + H+ (R05068, EC 1.1.1.86). Catalysed by ketol-acid reductoisomerase: ilvC.
9) (R)-2,3-Dihydroxy-3-methylpentanoate <=> (S)-3-Methyl-2-oxopentanoic acid. (R)-2,3-Dihydroxy-3-methylpentanoate <=> (S)-3-Methyl-2-oxopentanoic acid + H2O (R05070, EC 4.2.1.9). Catalysed by dihydroxy-acid dehydratase: ilvD.
10) (S)-3-Methyl-2-oxopentanoic acid <=> L-Isoleucine. L-Isoleucine + 2-Oxoglutarate <=> (S)-3-Methyl-2-oxopentanoic acid + L-Glutamate (R02199, EC 2.6.1.42). Catalysed by branched-chain amino acid aminotransferase: GI584_11805.

Reaction sequence 7:
1) 5-Phospho-alpha-D-ribose 1-diphosphate + L-Glutamine <=> 5-Phosphoribosylamine. 5-Phosphoribosylamine + Diphosphate + L-Glutamate <=> L-Glutamine + 5-Phospho-alpha-D-ribose 1-diphosphate + H2O (R01072, EC 2.4.2.14). Catalysed by amidophosphoribosyltransferase: GI584_03970.
2) 5-Phosphoribosylamine <=> 5'-Phosphoribosylglycinamide. ATP + 5-Phosphoribosylamine + Glycine <=> ADP + Orthophosphate + 5'-Phosphoribosylglycinamide (R04144, EC 6.3.4.13). Catalysed by phosphoribosylamine---glycine ligase: purD (GI584_03990).
3) 5'-Phosphoribosylglycinamide <=> 5'-Phosphoribosyl-N-formylglycinamide. 10-Formyltetrahydrofolate + 5'-Phosphoribosylglycinamide <=> Tetrahydrofolate + 5'-Phosphoribosyl-N-formylglycinamide (R04325, EC 2.1.2.2). Catalysed by phosphoribosylglycinamide formyltransferase 1: purN (GI584_03980).
4) 5'-Phosphoribosyl-N-formylglycinamide <=> 2-(Formamido)-N1-(5'-phosphoribosyl)acetamidine. ATP + 5'-Phosphoribosyl-N-formylglycinamide + L-Glutamine + H2O <=> ADP + Orthophosphate + 2-(Formamido)-N1-(5'-phosphoribosyl)acetamidine + L-Glutamate (R04463, EC 6.3.5.3). Catalysed by phosphoribosylformylglycinamidine synthase subunit PurS: purS (GI584_03955); phosphoribosylformylglycinamidine synthase subunit PurQ / glutaminase: purQ (GI584_03960); phosphoribosylformylglycinamidine synthase subunit PurL: purL (GI584_03965).
5) 2-(Formamido)-N1-(5'-phosphoribosyl)acetamidine <=> Aminoimidazole ribotide. ATP + 2-(Formamido)-N1-(5'-phosphoribosyl)acetamidine <=> ADP + Orthophosphate + Aminoimidazole ribotide (R04208, EC 6.3.3.1). Catalysed by phosphoribosylformylglycinamidine cyclo-ligase: GI584_03975.
6) Aminoimidazole ribotide <=> 5-Carboxyamino-1-(5-phospho-D-ribosyl)imidazole. ATP + Aminoimidazole ribotide + HCO3- <=> ADP + Orthophosphate + 5-Carboxyamino-1-(5-phospho-D-ribosyl)imidazole (R07404, EC 6.3.4.18). Catalysed by 5-(carboxyamino)imidazole ribonucleotide synthase: purK (GI584_03940).
7) 5-Carboxyamino-1-(5-phospho-D-ribosyl)imidazole <=> 1-(5-Phospho-D-ribosyl)-5-amino-4-imidazolecarboxylate (R07405, EC 5.4.99.18). Catalysed by 5-(carboxyamino)imidazole ribonucleotide mutase: purE (GI584_03935).
8) 1-(5-Phospho-D-ribosyl)-5-amino-4-imidazolecarboxylate <=> 1-(5'-Phosphoribosyl)-5-amino-4-(N-succinocarboxamide)-imidazole. ATP + 1-(5-Phospho-D-ribosyl)-5-amino-4-imidazolecarboxylate + L-Aspartate <=> ADP + Orthophosphate + 1-(5'-Phosphoribosyl)-5-amino-4-(N-succinocarboxamide)-imidazole (R04591, EC 6.3.2.6). Catalysed by phosphoribosylaminoimidazole-succinocarboxamide synthase: GI584_03950.
9) 1-(5'-Phosphoribosyl)-5-amino-4-(N-succinocarboxamide)-imidazole <=> 1-(5'-Phosphoribosyl)-5-amino-4-imidazolecarboxamide. 1-(5'-Phosphoribosyl)-5-amino-4-(N-succinocarboxamide)-imidazole <=> Fumarate + 1-(5'-Phosphoribosyl)-5-amino-4-imidazolecarboxamide (R04559, EC 4.3.2.2). Catalysed by adenylosuccinate lyase: purB (GI584_03945).
10) 1-(5'-Phosphoribosyl)-5-amino-4-imidazolecarboxamide <=> 1-(5'-Phosphoribosyl)-5-formamido-4-imidazolecarboxamide. 10-Formyltetrahydrofolate + 1-(5'-Phosphoribosyl)-5-amino-4-imidazolecarboxamide <=> Tetrahydrofolate + 1-(5'-Phosphoribosyl)-5-formamido-4-imidazolecarboxamide (R04560, EC 2.1.2.3). Catalysed by phosphoribosylaminoimidazolecarboxamide formyltransferase / IMP cyclohydrolase: purH (GI584_03985).
11) 1-(5'-Phosphoribosyl)-5-formamido-4-imidazolecarboxamide <=> IMP. IMP + H2O <=> 1-(5'-Phosphoribosyl)-5-formamido-4-imidazolecarboxamide (R01127, EC 3.5.4.10). Catalysed by phosphoribosylaminoimidazolecarboxamide formyltransferase / IMP cyclohydrolase: purH.

Reaction sequence 8:
1) 5-Phospho-alpha-D-ribose 1-diphosphate <=> 1-(5-Phospho-D-ribosyl)-ATP. 1-(5-Phospho-D-ribosyl)-ATP + Diphosphate <=> ATP + 5-Phospho-alpha-D-ribose 1-diphosphate (R01071, EC 2.4.2.17). Catalysed by ATP phosphoribosyltransferase: GI584_11745; ATP phosphoribosyltransferase regulatory subunit: GI584_11740.

Name of this pathway: Metabolic pathways - Gracilibacillus salitolerans
KEGG pathway grc01100
Class: Pathway map
